One subsystem of AGORA 1.03 Prevotella intermedia ATCC 25611 = DSM 20706, a genome-scale metabolic model of Prevotella intermedia ATCC 25611 = DSM 20706: 13 reactions and 3 genes.

- ATP + Cobinamide + H+ <=> Adenosyl cobinamide + triphosphate(5-) in the cytosol. Cobinamide adenyltransferase (EC 2.5.1.17), encoded by g.207239.CDS.1442 or g.207239.CDS.1496.
- Adenosyl cobinamide + ATP => Adenosyl cobinamide phosphate + ADP + H+ in the cytosol. Adenosyl cobinamide kinase (EC 2.7.1.156), encoded by unknown gene.
- Adenosyl cobinamide phosphate + GTP + H+ => Adenosine-GDP-cobinamide + Diphosphate in the cytosol. Adenosyl cobinamide phosphate guanyltransferase (EC 2.7.7.62), encoded by unknown gene.
- Adenosine-GDP-cobinamide + N1-(alpha-D-ribosyl)-5,6-dimethylbenzimidazole => Adenosylcobalamin + GMP + H+ in the cytosol. Adenosylcobalamin 5-phosphate synthase (EC 2.7.8.26), encoded by unknown gene.
- cobalt-precorrin 8 <=> Cobyrinate in the cytosol. precorrin-8X methylmutase (EC 5.4.99.60), encoded by g.207239.CDS.1794.
- 2 S-Adenosyl-L-methionine + Coproporphyrinogen III => 2 CO2 + 2 5-Deoxyadenosine + 2 L-methionine + Protoporphyrinogen IX in the cytosol. Oxygen Independent coproporphyrinogen-III oxidase (EC 1.3.98.3, 1.3.99.22), no gene assigned.
- 3 Fumarate + Protoporphyrinogen IX => Protoporphyrin + 3 Succinate in the cytosol. protoporphyrinogen oxidase (anaerobic) (EC 1.3.3.4), no gene assigned.
- ATP + Cob(I)yrinate a,c diamide + H+ => Adenosyl cobyrinate diamide + triphosphate(5-) in the cytosol. cob(I)yrinic acid a,c-diamide adenosyltransferase (EC 2.5.1.17), encoded by g.207239.CDS.1442 or g.207239.CDS.1496.
- H+ + Precorrin 8 => Hydrogenobyrinate in the cytosol. precorrin-8X methylmutase (EC 5.4.99.61), encoded by g.207239.CDS.1794.
- N1-(5-Phospho-alpha-D-ribosyl)-5,6-dimethylbenzimidazole + H2O => phosphate + N1-(alpha-D-ribosyl)-5,6-dimethylbenzimidazole in the cytosol. alpha-ribazole 5-phosphate phosphatase (EC 3.1.3.73), encoded by unknown gene.
- 2 S-Adenosyl-L-methionine + Uroporphyrinogen III => 2 S-Adenosyl-L-homocysteine + dihydrosirohydrochlorin + H+ in the cytosol. uroporphyrinogen methyltransferase (EC 2.1.1.107), no gene assigned.
- dihydrosirohydrochlorin + NAD+ => H+ + NADH + sirohydrochlorin in the cytosol. sirohydrochlorin dehydrogenase (NAD) (EC 1.3.1.76), no gene assigned.
- Fe2+ + sirohydrochlorin => 3 H+ + Siroheme in the cytosol. sirohydrochlorin ferrochelatase (EC 4.99.1.4), no gene assigned.

Genes: g.207239.CDS.1442, g.207239.CDS.1496, g.207239.CDS.1794

Subsystem: Vitamin B12 metabolism